NAD metabolism in Helicobacter pylori GAM264Ai
Subsystem of AGORA2 Helicobacter pylori GAM264Ai, a genome-scale metabolic model of Helicobacter pylori GAM264Ai, version 2.01. It holds 16 reactions and 12 genes.
Reactions are grouped by the subsystem they have in other AGORA2 strains.

reaction | equation | compartment | EC | gene rule | PMID
L-aspartate oxidase | L-aspartate + Fumarate → proton + Iminoaspartate + Succinate | cytoplasm | 1.4.3.16 | - | -
quinolinate synthase | Dihydroxyacetone phosphate + Iminoaspartate → 2 Water + hydrogenphosphate + quinolinate(2-) | cytoplasm | 4.1.99.- | 1159048.3.1383.peg | -
Nicotinate-Nucleotide Diphosphorylase (Carboxylating) | 2 proton + 5-Phospho-alpha-D-ribose 1-diphosphate + quinolinate(2-) → Carbon dioxide + Nicotinate D-ribonucleotide + Diphosphate | cytoplasm | 2.4.2.19 | 1159048.3.1382.peg | -
Nicotinate-Nucleotide Adenylyltransferase | ATP + proton + Nicotinate D-ribonucleotide → Deamino-NAD+ + Diphosphate | cytoplasm | 2.7.7.1, 2.7.7.18 | 1159048.3.1360_4.peg | -
NAD synthase (nh3) | ATP + Deamino-NAD+ + Ammonium → AMP + proton + Nicotinamide adenine dinucleotide + Diphosphate | cytoplasm | 6.3.1.5, 6.3.5.1 | 1159048.3.1113.peg | -
Deamino-NAD+ Nucleotidohydrolase | Deamino-NAD+ + Water ⇌ AMP + 2 proton + Nicotinate D-ribonucleotide | cytoplasm | 3.6.1.9 | WP_025451872.1 | -
Nicotinate-nucleotide dimethylbenzimidazole phosphoribosyltransferase | 5,6-Dimethylbenzimidazole + Nicotinate D-ribonucleotide → N1-(5-Phospho-alpha-D-ribosyl)-5,6-dimethylbenzimidazole + proton + Nicotinate | cytoplasm | 2.4.2.21 | - | -
NAPRTase | proton + Nicotinate + 5-Phospho-alpha-D-ribose 1-diphosphate → Nicotinate D-ribonucleotide + Diphosphate | cytoplasm | 2.4.2.11 | - | -
Nicotinate D-Ribonucleotide Phosphohydrolase | Water + Nicotinate D-ribonucleotide → Nicotinate D-ribonucleoside + hydrogenphosphate | cytoplasm | 3.1.3.-, 3.1.3.5 | WP_001956906.1 | -
nucleotide phosphatase | proton + Nicotinate + alpha-D-Ribose 1-phosphate ⇌ Nicotinate D-ribonucleoside + hydrogenphosphate | cytoplasm | 2.4.2.1 | HMPREF1420_RS06535 or WP_025451884.1 or WP_000187744.1 | -
NAD diphosphatase | Water + Nicotinamide adenine dinucleotide → AMP + 2 proton + NMN | cytoplasm | 3.6.1.22, 3.6.1.9 | WP_025451872.1 | -
nicotinamide-nucleotide adenylyltransferase | ATP + proton + NMN → Nicotinamide adenine dinucleotide + Diphosphate | cytoplasm | 2.7.7.1, 2.7.7.18 | HMPREF1420_RS09080 | -
NMN phosphatase | ADP + proton + NMN → ATP + N-Ribosylnicotinamide | cytoplasm | 3.1.3.2 | HMPREF1420_RS07670 | -
Purine-Nucleoside Phosphorylase | hydrogenphosphate + N-Ribosylnicotinamide ⇌ proton + Nicotinamide + alpha-D-Ribose 1-phosphate | cytoplasm | 2.4.2.-, 2.4.2.1 | HMPREF1420_RS06535 or WP_000187744.1 or WP_025451884.1 | -
NAD Kinase | ATP + Nicotinamide adenine dinucleotide → ADP + proton + Nicotinamide adenine dinucleotide phosphate | cytoplasm | 2.7.1.23 | HMPREF1420_RS06875 | -
NAD kinase (dTTP) | dTTP + Nicotinamide adenine dinucleotide → dTDP + proton + Nicotinamide adenine dinucleotide phosphate | cytoplasm | 2.7.1.23 | HMPREF1420_RS06875 | -